A KEGG organism pathway
Organism: Janthinobacterium sp. LM6 (Prokaryotes > Bacteria > Betaproteobacteria > Janthinobacterium)
The steps and any description are KEGG's general ones. This genome's genes are matched to them by orthology.

## Reaction sequence 1
Step 1: D-Fructose 6-phosphate => D-Glucosamine 6-phosphate. L-Glutamine + D-Fructose 6-phosphate <=> L-Glutamate + D-Glucosamine 6-phosphate (R00768, EC 2.6.1.16). Catalysed by glutamine---fructose-6-phosphate transaminase (isomerizing): BZG29_01395, BZG29_07280.
Step 2: D-Glucosamine 6-phosphate => alpha-D-Glucosamine 1-phosphate. alpha-D-Glucosamine 1-phosphate <=> D-Glucosamine 6-phosphate (R02060, EC 5.4.2.10). Catalysed by phosphoglucosamine mutase: BZG29_12090.
Step 3: alpha-D-Glucosamine 1-phosphate => N-Acetyl-alpha-D-glucosamine 1-phosphate. Acetyl-CoA + alpha-D-Glucosamine 1-phosphate <=> CoA + N-Acetyl-alpha-D-glucosamine 1-phosphate (R05332, EC 2.3.1.157). Catalysed by bifunctional UDP-N-acetylglucosamine pyrophosphorylase / glucosamine-1-phosphate N-acetyltransferase: BZG29_01425.
Step 4: N-Acetyl-alpha-D-glucosamine 1-phosphate => UDP-N-acetyl-alpha-D-glucosamine. UTP + N-Acetyl-alpha-D-glucosamine 1-phosphate <=> Diphosphate + UDP-N-acetyl-alpha-D-glucosamine (R00416, EC 2.7.7.23). Catalysed by bifunctional UDP-N-acetylglucosamine pyrophosphorylase / glucosamine-1-phosphate N-acetyltransferase: BZG29_01425.
Step 5: UDP-N-acetyl-alpha-D-glucosamine => UDP-N-acetyl-3-(1-carboxyvinyl)-D-glucosamine. Phosphoenolpyruvate + UDP-N-acetyl-alpha-D-glucosamine <=> UDP-N-acetyl-3-(1-carboxyvinyl)-D-glucosamine + Orthophosphate (R00660, EC 2.5.1.7). Catalysed by UDP-N-acetylglucosamine 1-carboxyvinyltransferase: BZG29_00580.
Step 6: UDP-N-acetyl-3-(1-carboxyvinyl)-D-glucosamine => UDP-N-acetylmuramate. UDP-N-acetylmuramate + NAD+ <=> UDP-N-acetyl-3-(1-carboxyvinyl)-D-glucosamine + NADH + H+ (R03191, EC 1.3.1.98). Catalysed by UDP-N-acetylmuramate dehydrogenase: BZG29_08545. Alternatively: UDP-N-acetylmuramate + NADP+ <=> UDP-N-acetyl-3-(1-carboxyvinyl)-D-glucosamine + NADPH + H+ (R03192, EC 1.3.1.98). Catalysed by UDP-N-acetylmuramate dehydrogenase: BZG29_08545.

## Reaction sequence 2
Step 1: D-Ribulose 5-phosphate => D-Arabinose 5-phosphate. D-Arabinose 5-phosphate <=> D-Ribulose 5-phosphate (R01530, EC 5.3.1.13). Catalysed by arabinose-5-phosphate isomerase: BZG29_03610.
Step 2: D-Arabinose 5-phosphate => 3-Deoxy-D-manno-octulosonate 8-phosphate. 3-Deoxy-D-manno-octulosonate 8-phosphate + Orthophosphate <=> Phosphoenolpyruvate + D-Arabinose 5-phosphate + H2O (R03254, EC 2.5.1.55). Catalysed by 2-dehydro-3-deoxyphosphooctonate aldolase (KDO 8-P synthase): BZG29_22485.
Step 3: 3-Deoxy-D-manno-octulosonate 8-phosphate => 3-Deoxy-D-manno-octulosonate. 3-Deoxy-D-manno-octulosonate 8-phosphate + H2O <=> 3-Deoxy-D-manno-octulosonate + Orthophosphate (R03350, EC 3.1.3.45). Catalysed by 3-deoxy-D-manno-octulosonate 8-phosphate phosphatase (KDO 8-P phosphatase): BZG29_03615.
Step 4: 3-Deoxy-D-manno-octulosonate => CMP-3-deoxy-D-manno-octulosonate. CTP + 3-Deoxy-D-manno-octulosonate <=> Diphosphate + CMP-3-deoxy-D-manno-octulosonate (R03351, EC 2.7.7.38). Catalysed by 3-deoxy-manno-octulosonate cytidylyltransferase (CMP-KDO synthetase): BZG29_07975.

## Reaction sequence 3
Step 1: D-Glucose 1-phosphate => dTDP-glucose. dTTP + D-Glucose 1-phosphate <=> Diphosphate + dTDP-glucose (R02328, EC 2.7.7.24). Catalysed by glucose-1-phosphate thymidylyltransferase: BZG29_26650.
Step 2: dTDP-glucose => dTDP-4-oxo-6-deoxy-D-glucose. dTDP-glucose <=> dTDP-4-oxo-6-deoxy-D-glucose + H2O (R06513, EC 4.2.1.46). Catalysed by dTDP-glucose 4,6-dehydratase: BZG29_26645.
Step 3: dTDP-4-oxo-6-deoxy-D-glucose <=> dTDP-4-dehydro-beta-L-rhamnose (R06514, EC 5.1.3.13). Catalysed by dTDP-4-dehydrorhamnose 3,5-epimerase: BZG29_03525, BZG29_24205, BZG29_26655.
Step 4: dTDP-4-dehydro-beta-L-rhamnose => dTDP-L-rhamnose. dTDP-L-rhamnose + NADP+ <=> dTDP-4-dehydro-beta-L-rhamnose + NADPH + H+ (R02777, EC 1.1.1.133). Catalysed by dTDP-4-dehydrorhamnose reductase: BZG29_26660.

## Reaction sequence 4
Step 1: 1,6-Anhydro-N-acetyl-beta-muramate => N-Acetylmuramic acid 6-phosphate. ATP + 1,6-Anhydro-N-acetyl-beta-muramate + H2O <=> ADP + N-Acetylmuramic acid 6-phosphate (R12755, EC 2.7.1.170). Catalysed by anhydro-N-acetylmuramic acid kinase: BZG29_04950.
Step 2: N-Acetylmuramic acid 6-phosphate => N-Acetylmuramate. N-Acetylmuramic acid 6-phosphate + H2O <=> N-Acetylmuramate + Orthophosphate (R11785, EC 3.1.3.105). Catalysed by N-acetyl-D-muramate 6-phosphate phosphatase: BZG29_07635.
Step 3: N-Acetylmuramate => N-Acetylmuramic acid alpha-1-phosphate. N-Acetylmuramate + ATP <=> N-Acetylmuramic acid alpha-1-phosphate + ADP (R11024, EC 2.7.1.221). Catalysed by N-acetylmuramate 1-kinase: BZG29_26970.
Step 4: N-Acetylmuramic acid alpha-1-phosphate => UDP-N-acetylmuramate. N-Acetylmuramic acid alpha-1-phosphate + UTP <=> UDP-N-acetylmuramate + Diphosphate (R11025, EC 2.7.7.99). Catalysed by N-acetyl-alpha-D-muramate 1-phosphate uridylyltransferase: BZG29_26975.

## Reaction sequence 5
Step 1: alpha-D-Glucose => alpha-D-Glucose 6-phosphate. ATP + alpha-D-Glucose <=> ADP + alpha-D-Glucose 6-phosphate (R01786, EC 2.7.1.2). Catalysed by glucokinase: BZG29_06630, BZG29_12375.
Step 2: alpha-D-Glucose 6-phosphate => D-Glucose 1-phosphate. D-Glucose 1-phosphate <=> alpha-D-Glucose 6-phosphate (R00959, EC 5.4.2.2). Catalysed by phosphoglucomutase: BZG29_23690; phosphomannomutase / phosphoglucomutase: BZG29_24940.
Step 3: D-Glucose 1-phosphate => UDP-glucose. UTP + D-Glucose 1-phosphate <=> Diphosphate + UDP-glucose (R00289, EC 2.7.7.9). Catalysed by UTP--glucose-1-phosphate uridylyltransferase: BZG29_13120.

## Reaction sequence 6
Step 1: UDP-N-acetyl-alpha-D-glucosamine => UDP-2-acetamido-4-dehydro-2,6-dideoxyglucose. UDP-N-acetyl-alpha-D-glucosamine <=> UDP-2-acetamido-4-dehydro-2,6-dideoxyglucose + H2O (R10266, EC 4.2.1.135). Catalysed by UDP-N-acetylglucosamine 4,6-dehydratase: BZG29_24260.
Step 2: UDP-2-acetamido-4-dehydro-2,6-dideoxyglucose => UDP-2-acetamido-2,6-dideoxy-alpha-D-glucose. UDP-2-acetamido-4-dehydro-2,6-dideoxyglucose + NADPH + H+ <=> UDP-2-acetamido-2,6-dideoxy-alpha-D-glucose + NADP+ (R12556, EC 1.1.1.426). Catalysed by UDP-N-acetyl-alpha-D-quinovosamine dehydrogenase: BZG29_24250. Alternatively: UDP-2-acetamido-4-dehydro-2,6-dideoxyglucose + NADH + H+ <=> UDP-2-acetamido-2,6-dideoxy-alpha-D-glucose + NAD+ (R12760, EC 1.1.1.426). Catalysed by UDP-N-acetyl-alpha-D-quinovosamine dehydrogenase: BZG29_24250.

## Reaction sequence 7
Step 1: D-Fructose 6-phosphate <=> D-Mannose 6-phosphate. D-Mannose 6-phosphate <=> D-Fructose 6-phosphate (R00772, EC 5.3.1.8). Catalysed by mannose-1-phosphate guanylyltransferase / mannose-6-phosphate isomerase: BZG29_08200, BZG29_26635.
Step 2: D-Mannose 6-phosphate <=> D-Mannose 1-phosphate (R01818, EC 5.4.2.8). Catalysed by phosphomannomutase / phosphoglucomutase: BZG29_24940.
Step 3: D-Mannose 1-phosphate => GDP-mannose. GTP + D-Mannose 1-phosphate <=> Diphosphate + GDP-mannose (R00885, EC 2.7.7.13). Catalysed by mannose-1-phosphate guanylyltransferase: BZG29_08195; mannose-1-phosphate guanylyltransferase / mannose-6-phosphate isomerase: BZG29_08200, BZG29_26635.

## Reaction sequence 8 (genes listed for only part of it)
Step 1: Sedoheptulose 7-phosphate <=> D-glycero-beta-D-manno-Heptose 7-phosphate (R05645, EC 5.3.1.28). Catalysed by D-sedoheptulose 7-phosphate isomerase: BZG29_01015, BZG29_26680.
Step 2: D-glycero-beta-D-manno-Heptose 7-phosphate => D-glycero-beta-D-manno-Heptose 1,7-bisphosphate. ATP + D-glycero-beta-D-manno-Heptose 7-phosphate <=> ADP + D-glycero-beta-D-manno-Heptose 1,7-bisphosphate (R05646, EC 2.7.1.167). Catalysed by D-glycero-beta-D-manno-heptose-7-phosphate kinase: BZG29_07715.
Step 3: D-glycero-beta-D-manno-Heptose 1,7-bisphosphate => D-glycero-beta-D-manno-Heptose 1-phosphate. D-glycero-beta-D-manno-Heptose 1,7-bisphosphate + H2O <=> D-glycero-beta-D-manno-Heptose 1-phosphate + Orthophosphate (R05647, EC 3.1.3.82). Catalysed by D-glycero-D-manno-heptose 1,7-bisphosphate phosphatase: BZG29_24915.
Step 4: D-glycero-beta-D-manno-Heptose 1-phosphate => ADP-D-glycero-beta-D-manno-heptose. ATP + D-glycero-beta-D-manno-Heptose 1-phosphate <=> Diphosphate + ADP-D-glycero-beta-D-manno-heptose (R05644, EC 2.7.7.70). Catalysed by D-glycero-beta-D-manno-heptose 1-phosphate adenylyltransferase: BZG29_05315.
Step 5: ADP-D-glycero-beta-D-manno-heptose => ADP-L-glycero-beta-D-manno-heptose. Reaction R05176. No gene is listed for this step.

## Reaction sequence 9 (genes listed for only part of it)
Step 1: D-Glucose 1-phosphate => CDP-glucose. CTP + D-Glucose 1-phosphate <=> Diphosphate + CDP-glucose (R00956, EC 2.7.7.33). Catalysed by glucose-1-phosphate cytidylyltransferase: BZG29_24190, BZG29_26730.
Step 2: CDP-glucose => CDP-4-dehydro-6-deoxy-D-glucose. CDP-glucose <=> CDP-4-dehydro-6-deoxy-D-glucose + H2O (R02426, EC 4.2.1.45). Catalysed by CDP-glucose 4,6-dehydratase: BZG29_24195, BZG29_26725.
Step 3: CDP-4-dehydro-6-deoxy-D-glucose => CDP-4-dehydro-3,6-dideoxy-D-glucose. CDP-4-dehydro-3,6-dideoxy-D-glucose + NAD+ + H2O <=> CDP-4-dehydro-6-deoxy-D-glucose + NADH + H+ (R03391, EC 1.17.1.1). Catalysed by CDP-4-dehydro-6-deoxyglucose reductase, E3: BZG29_07035; CDP-4-dehydro-6-deoxyglucose reductase, E1: BZG29_24200, BZG29_26720. Alternatively: CDP-4-dehydro-3,6-dideoxy-D-glucose + NADP+ + H2O <=> CDP-4-dehydro-6-deoxy-D-glucose + NADPH + H+ (R03392, EC 1.17.1.1). Catalysed by CDP-4-dehydro-6-deoxyglucose reductase, E3: BZG29_07035; CDP-4-dehydro-6-deoxyglucose reductase, E1: BZG29_24200, BZG29_26720.
Step 4: CDP-4-dehydro-3,6-dideoxy-D-glucose => CDP-3,6-dideoxy-D-glucose. Reaction R04265. No gene is listed for this step.
Step 5: CDP-3,6-dideoxy-D-glucose => CDP-3,6-dideoxy-D-mannose. Reaction R04266. No gene is listed for this step.

## Reaction sequence 10 (genes listed for only part of it)
Step 1: Sedoheptulose 7-phosphate <=> D-glycero-alpha-D-manno-Heptose 7-phosphate (R09769, EC 5.3.1.28). Catalysed by D-sedoheptulose 7-phosphate isomerase: BZG29_01015, BZG29_26680.
Step 2: D-glycero-alpha-D-manno-Heptose 7-phosphate => D-glycero-alpha-D-manno-Heptose 1,7-bisphosphate. Reaction R09770. No gene is listed for this step.
Step 3: D-glycero-alpha-D-manno-Heptose 1,7-bisphosphate => D-glycero-alpha-D-manno-Heptose 1-phosphate. D-glycero-alpha-D-manno-Heptose 1,7-bisphosphate + H2O <=> D-glycero-alpha-D-manno-Heptose 1-phosphate + Orthophosphate (R09771, EC 3.1.3.83). Catalysed by D-glycero-D-manno-heptose 1,7-bisphosphate phosphatase: BZG29_24915.
Step 4: D-glycero-alpha-D-manno-Heptose 1-phosphate => GDP-D-glycero-alpha-D-manno-heptose. Reaction R09772. No gene is listed for this step.

## Reaction sequence 11 (genes listed for only part of it)
Step 1: UDP-N-acetyl-alpha-D-glucosamine => UDP-N-acetyl-2-amino-2-deoxy-D-glucuronate. UDP-N-acetyl-alpha-D-glucosamine + 2 NAD+ + H2O <=> UDP-N-acetyl-2-amino-2-deoxy-D-glucuronate + 2 NADH + 2 H+ (R00421, EC 1.1.1.136). Catalysed by UDP-N-acetyl-D-glucosamine/UDP-N-acetyl-D-galactosamine dehydrogenase: BZG29_14920.
Step 2: UDP-N-acetyl-2-amino-2-deoxy-D-glucuronate <=> UDP-N-acetyl-D-galactosaminuronic acid. Reaction R08706. No gene is listed for this step.
Step 3: From the substrate of step 1: UDP-N-acetyl-alpha-D-glucosamine <=> UDP-N-acetyl-D-galactosamine. Reaction R00418. No gene is listed for this step.
Step 4: UDP-N-acetyl-D-galactosamine => UDP-N-acetyl-D-galactosaminuronic acid. UDP-N-acetyl-D-galactosamine + 2 NAD+ + H2O <=> UDP-N-acetyl-D-galactosaminuronic acid + 2 NADH + 2 H+ (R06894, EC 1.1.1.-). Catalysed by UDP-N-acetyl-D-glucosamine/UDP-N-acetyl-D-galactosamine dehydrogenase: BZG29_14920.

## Further reactions
* UDP-glucose => UDP-glucuronate. UDP-glucose + H2O + 2 NAD+ <=> UDP-glucuronate + 2 NADH + 2 H+ (R00286, EC 1.1.1.22). Catalysed by UDPglucose 6-dehydrogenase: BZG29_07710.
* N-Acetyl-D-glucosamine => N-Acetyl-D-glucosamine 6-phosphate. ATP + N-Acetyl-D-glucosamine <=> ADP + N-Acetyl-D-glucosamine 6-phosphate (R01201, EC 2.7.1.59). Catalysed by N-acetylglucosamine kinase: BZG29_13805.
* UDP-N-acetyl-alpha-D-glucosamine <=> UDP-N-acetyl-D-mannosamine (R00420, EC 5.1.3.14). Catalysed by UDP-N-acetylglucosamine 2-epimerase (non-hydrolysing): BZG29_14875.
* UDP-glucose <=> UDP-alpha-D-galactose (R00291, EC 5.1.3.2). Catalysed by UDP-glucose 4-epimerase: BZG29_26615.
* GDP-mannose => GDP-D-mannuronate. GDP-mannose + H2O + 2 NAD+ <=> GDP-D-mannuronate + 2 NADH + 2 H+ (R00880, EC 1.1.1.132). Catalysed by GDP-mannose 6-dehydrogenase: BZG29_08185.
* dTDP-6-deoxy-beta-L-talose <=> dTDP-L-rhamnose (R10279, EC 5.1.3.25). Catalysed by dTDP-L-rhamnose 4-epimerase: BZG29_26700.
* alpha-D-Glucose 6-phosphate <=> D-Fructose 6-phosphate (R13199, EC 5.3.1.9). Catalysed by glucose-6-phosphate isomerase: BZG29_22630.
* N-Acetyl-D-glucosamine => N-Acetyl-alpha-D-glucosamine 1-phosphate. N-Acetyl-D-glucosamine + ATP <=> N-Acetyl-alpha-D-glucosamine 1-phosphate + ADP (R08968, EC 2.7.1.162, 2.7.1.-). Catalysed by N-acetylmuramate 1-kinase: BZG29_26970.
* D-Fructose => D-Fructose 6-phosphate. ATP + D-Fructose <=> ADP + D-Fructose 6-phosphate (R00760, EC 2.7.1.4). Catalysed by fructokinase: BZG29_12365.

The pathway described above: Biosynthesis of nucleotide sugars - Janthinobacterium sp. LM6
KEGG pathway jal01250
Class: Pathway map

## Modules complete in this genome
* CMP-KDO biosynthesis, ribulose-5P => CMP-KDO (M00063)
* UDP-Glc biosynthesis, Glc => UDP-Glc (M00549)
* dTDP-L-Rha biosynthesis, Glc-1P => dTDP-L-Rha (M00793)
* UDP-GlcNAc biosynthesis, prokaryotes, Fru-6P => UDP-GlcNAc (M00909)
* UDP-MurNAc biosynthesis, Fru-6P => UDP-MurNAc (M00995)
* UDP-QuiNAc biosynthesis, UDP-GlcNAc => UDP-QuiNAc (M01009)
* UDP-MurNAc biosynthesis, anhMurNAc => UDP-MurNAc (M00996)
* GDP-Man biosynthesis, Fru-6P => GDP-Man (M01000)
